One subsystem of AGORA2 Streptococcus agalactiae MRI Z1 203, a genome-scale metabolic model of Streptococcus agalactiae MRI Z1 203, version 2.01: 174 reactions and 3 genes.

1. 1-hydroxy S-ibuprofen beta-glucuronidase
   1-hydroxy S-ibuprofen-glucuronide + H2O → 1-hydroxy S-ibuprofen + D-glucuronate + H+  (cytosol)
   Genes: 1154840.3.813_56.peg

2. 1-OH-midazolam-glucuronide beta-glucuronidase
   1-OH-midazolam-glucuronide + H2O → 1-OH-midazolam + D-glucuronate  (cytosol)
   Genes: 1154840.3.813_56.peg

3. 2-hydroxy-atorvastatin-acyl-glucuronide beta-glucuronidase
   2-hydroxy-atorvastatin-acyl-glucuronide + H2O → 2-hydroxy-atorvastatin-acid / ortho-hydroxy-atorvastatin acid + D-glucuronate + H+  (cytosol)
   Genes: 1154840.3.813_56.peg

4. 2-hydroxy-atorvastatin-lactone-glucuronide beta-glucuronidase
   2-hydroxy-atorvastatin-lactone-glucuronide + H2O → 2-hydroxy-atorvastatin-lactone / ortho-hydroxy-atorvastatin lactone + D-glucuronate  (cytosol)
   Genes: 1154840.3.813_56.peg

5. 2-hydroxy-S-ibuprofen beta-glucuronidase
   2-hydroxy S-ibuprofen-glucuronide + H2O → 2-hydroxy-S-ibuprofen + D-glucuronate + H+  (cytosol)
   Genes: 1154840.3.813_56.peg

6. 2-Hydroxy Carbamazepine Glucuronide beta-glucuronidase
   2-Hydroxy Carbamazepine Glucuronide + H2O → 2-Hydroxycarbamazepine + D-glucuronate  (cytosol)
   Genes: 1154840.3.813_56.peg

7. 2-Hydroxymetronidazole Glucuronide beta-glucuronidase
   2-Hydroxymetronidazole Glucuronide + H2O → 2-Hydroxymetronidazole + D-glucuronate  (cytosol)
   Genes: 1154840.3.813_56.peg

8. 3-hydroxy S-ibuprofen beta-glucuronidase
   3-hydroxy S-ibuprofen-glucuronide + H2O → 3-hydroxy S-ibuprofen + D-glucuronate + H+  (cytosol)
   Genes: 1154840.3.813_56.peg

9. 3-Hydroxy Carbamazepine Glucuronide beta-glucuronidase
   3-Hydroxy Carbamazepine Glucuronide + H2O → 3-Hydroxycarbamazepine + D-glucuronate  (cytosol)
   Genes: 1154840.3.813_56.peg

10. 3-Hydroxydesloratadine Glucuronide beta-glucuronidase
   3-Hydroxydesloratadine Glucuronide + H2O → 3-Hydroxydesloratadine + D-glucuronate  (cytosol)
   Genes: 1154840.3.813_56.peg

11. 3-Hydroxy N-Desethylamiodarone Glucuronide (3-Hydroxy_MDEA_Glc) (M15) beta-glucuronidase
   3-Hydroxy N-Desethylamiodarone Glucuronide (3-Hydroxy_MDEA_Glc) (M15) + H2O → 3-Hydroxy N-Desethylamiodarone (3-Hydroxy_MDEA) (M8) + D-glucuronate  (cytosol)
   Genes: 1154840.3.813_56.peg

12. 3-Hydroxymorphinan O-Glucuronide beta-glucuronidase
   3-Hydroxymorphinan O-Glucuronide + H2O → 3-Hydroxymorphinan + D-glucuronate  (cytosol)
   Genes: 1154840.3.813_56.peg

13. 4-Dehydroxytempol 1-O-Glucuronide beta-glucuronidase
   4-Dehydroxytempol 1-O-Glucuronide + H2O → 4-Dehydroxytempol + D-glucuronate + H+  (cytosol)
   Genes: 1154840.3.813_56.peg

14. 4-OH-midazolam-glucuronide beta-glucuronidase
   4-OH-midazolam-glucuronide + H2O → 4-OH-midazolam + D-glucuronate  (cytosol)
   Genes: 1154840.3.813_56.peg

15. 4-Hydroxydiclofenac Glucuronide beta-glucuronidase
   4-Hydroxydiclofenac Glucuronide + H2O → 4-Hydroxydiclofenac + D-glucuronate + H+  (cytosol)
   Genes: 1154840.3.813_56.peg

16. 4-Hydroxybenzyl Ketoprofen Glucuronide beta-glucuronidase
   4-Hydroxybenzyl Ketoprofen Glucuronide + H2O → 4-Hydroxybenzyl Ketoprofen + D-glucuronate + H+  (cytosol)
   Genes: 1154840.3.813_56.peg

17. 4-Hydroxy Levamisole Glucuronide beta-glucuronidase
   4-Hydroxy Levamisole Glucuronide + H2O → 4-Hydroxy Levamisole (M1) + D-glucuronate  (cytosol)
   Genes: 1154840.3.813_56.peg

18. 4-Hydroxymethamphetamine Glucuronide beta-glucuronidase
   4-Hydroxymethamphetamine Glucuronide + H2O → 4-Hydroxymethamphetamine + D-glucuronate + H+  (cytosol)
   Genes: 1154840.3.813_56.peg

19. 4-Hydroxypropranolol Glucuronide beta-glucuronidase
   4-Hydroxypropranolol Glucuronide + H2O → 4-Hydroxypropanolol + D-glucuronate  (cytosol)
   Genes: 1154840.3.813_56.peg

20. 4-Hydroxy Triazolam Glucuronide beta-glucuronidase
   4-Hydroxy Triazolam Glucuronide + H2O → 4-Hydroxytriazolam + D-glucuronate  (cytosol)
   Genes: 1154840.3.813_56.peg

21. 4-Hydroxyvoriconazole Glucuronide beta-glucuronidase
   4-Hydroxyvoriconazole Glucuronide + H2O → 4-Hydroxyvoriconazole + D-glucuronate + H+  (cytosol)
   Genes: 1154840.3.813_56.peg

22. 5-hydroxy-fluvastatin-glucuronide beta-glucuronidase
   5-hydroxy-fluvastatin-glucuronide + H2O → 5-hydroxy-fluvastatin + D-glucuronate  (cytosol)
   Genes: 1154840.3.813_56.peg

23. 5-Hydroxy-Sulfapyridine-O-Glucuronide beta-glucuronidase
   5-Hydroxy-Sulfapyridine-O-Glucuronide + H2O → 5-Hydroxy-Sulfapyridine + D-glucuronate + H+  (cytosol)
   Genes: 1154840.3.813_56.peg

24. 6-beta-OH-gliclazide-glucuronide beta-glucuronidase
   6-beta-OH-gliclazide-glucuronide + H2O → 6-beta-OH-gliclazide + D-glucuronate  (cytosol)
   Genes: 1154840.3.813_56.peg

25. 6-hydroxy-fluvastatin-glucuronide beta-glucuronidase
   6-hydroxy-fluvastatin-glucuronide + H2O → 6-hydroxy-fluvastatin + D-glucuronate  (cytosol)
   Genes: 1154840.3.813_56.peg

26. 7-beta-OH-gliclazide beta-glucuronidase
   7-beta-OH-gliclazide-glucuronide + H2O → 7-beta-OH-gliclazide + D-glucuronate  (cytosol)
   Genes: 1154840.3.813_56.peg

27. 7-hydroxy-Efavirenz Glucuronide beta-glucuronidase
   7-hydroxy-Efavirenz Glucuronide + H2O → 7-hydroxy-Efavirenz + D-glucuronate + H+  (cytosol)
   Genes: 1154840.3.813_56.peg

28. 8 14-Dihydroxyefavirenz Glucuronide beta-glucuronidase
   8,14-Dihydroxyefavirenz Glucuronide + H2O → 8,14-Dihydroxyefavirenz + D-glucuronate + H+  (cytosol)
   Genes: 1154840.3.813_56.peg

29. 8-hydroxy-Efavirenz Glucuronide beta-glucuronidase
   8-hydroxy-Efavirenz Glucuronide + H2O → 8-hydroxy-Efavirenz + D-glucuronate + H+  (cytosol)
   Genes: 1154840.3.813_56.peg

30. Acetaminophen glucuronide beta-glucuronidase
   Acetaminophen glucuronide + H2O → acetaminophen/ paracetamol + D-glucuronate  (cytosol)
   Genes: 1154840.3.813_56.peg

31. Acetaminophen Glucuronide beta-glucuronidase
   Acetaminophen Glucuronide + H2O → acetaminophen/ paracetamol + D-glucuronate  (cytosol)
   Genes: 1154840.3.813_56.peg

32. Acetyl 4-Aminobenzoylglycine Glucuronide beta-glucuronidase
   Acetyl 4-Aminobenzoylglycine Glucuronide + H2O → Acetyl 4-Aminobenzoylglycine + D-glucuronate  (cytosol)
   Genes: 1154840.3.813_56.peg

33. 4-Hydroxyalprazolam Glucuronide beta-glucuronidase
   4-Hydroxyalprazolam Glucuronide + H2O → 4-Hydroxyalprazolam + D-glucuronate  (cytosol)
   Genes: 1154840.3.813_56.peg

34. Alpha-Hydroxyalprazolam Glucuronide beta-glucuronidase
   Alpha-Hydroxyalprazolam Glucuronide + H2O → Alpha-Hydroxyalprazolam + D-glucuronate  (cytosol)
   Genes: 1154840.3.813_56.peg

35. Desmethylalfentanil Glucuronide (AM14 Glucuronide) beta-glucuronidase
   Desmethylalfentanil Glucuronide (AM14 Glucuronide) + H2O → Desmethylalfentanil (AM14) + D-glucuronate + H+  (cytosol)
   Genes: 1154840.3.813_56.peg

36. AM1c-glucuronide (cyclosporine) beta-glucuronidase
   AM1c-glucuronide (cyclosporine) + H2O → AM1c (cyclosporine) + D-glucuronate  (cytosol)
   Genes: 1154840.3.813_56.peg

37. N-(4-Hydroxyphenyl)Propanamide Glucuronide (AM5 Glucuronide) beta-glucuronidase
   N-(4-Hydroxyphenyl)Propanamide Glucuronide (AM5 Glucuronide) + H2O → N-(4-Hydroxyphenyl)Propanamide (AM5) + D-glucuronate + H+  (cytosol)
   Genes: 1154840.3.813_56.peg

38. Desmethylnoralfentanil Glucuronide (AM6 Glucuronide) beta-glucuronidase
   Desmethylnoralfentanil Glucuronide (AM6 Glucuronide) + H2O → Desmethylnoralfentanil (AM6) + D-glucuronate + H+  (cytosol)
   Genes: 1154840.3.813_56.peg

39. Carboxylamiodarone Glucuronide (M19) beta-glucuronidase
   Carboxylamiodarone Glucuronide (M19) + H2O → Carboxylamiodarone (M12) + D-glucuronate + H+  (cytosol)
   Genes: 1154840.3.813_56.peg

40. Amiodarone Glucuronide (M16) beta-glucuronidase
   Amiodarone Glucuronide (M16) + H2O → Amiodarone + D-glucuronate + H+  (cytosol)
   Genes: 1154840.3.813_56.peg

41. Amantadine M6 Glucuronide beta-glucuronidase
   Amantadine M6 Glucuronide + H2O → Oxidation Product Of M3 M6 + D-glucuronate  (cytosol)
   Genes: 1154840.3.813_56.peg

42. 4-Aminobenzoylglycine Glucuronide beta-glucuronidase
   4-Aminobenzoylglycine Glucuronide + H2O → 4-Aminobenzoylglycine + D-glucuronate  (cytosol)
   Genes: 1154840.3.813_56.peg

43. atorvastatin-acyl-glucuronide / G2 beta-glucuronidase
   atorvastatin-acyl-glucuronide / G2 → atorvastatin-lactone + D-glucuronate  (cytosol)
   Genes: 1154840.3.813_56.peg

44. atorvastatin-ether-glucuronide -G1 beta-glucuronidase
   atorvastatin-ether-glucuronide -G1 + 2 H2O → atorvastatin-acid + 2 D-glucuronate  (cytosol)
   Genes: 1154840.3.813_56.peg

45. atorvastatin-lactone-ether-glucuronide / G3 beta-glucuronidase
   atorvastatin-lactone-ether-glucuronide / G3 + H2O → atorvastatin-lactone + D-glucuronate  (cytosol)
   Genes: 1154840.3.813_56.peg

46. Bis-(P-Hydroxy-Phenyl)-Pyridyl-2-Methane Glucuronide beta-glucuronidase
   Bis-(P-Hydroxy-Phenyl)-Pyridyl-2-Methane Glucuronide + H2O → (Bis-(P-Hydroxyphenyl)-Pyridyl-2-Methane + D-glucuronate + H+  (cytosol)
   Genes: 1154840.3.813_56.peg

47. BILR M10 beta-glucuronidase
   BILR M10 + H2O → BILR 355 + D-glucuronate + H+  (cytosol)
   Genes: 1154840.3.813_56.peg

48. BILR M12 beta-glucuronidase
   BILR M12 + H2O → BILR M7 + D-glucuronate + H+  (cytosol)
   Genes: 1154840.3.813_56.peg

49. BILR M15 beta-glucuronidase
   BILR M15 + H2O → BILR M14 + D-glucuronate + H+  (cytosol)
   Genes: 1154840.3.813_56.peg

50. BILR M16 beta-glucuronidase
   BILR M16 + H2O → BILR 355 + D-glucuronate + H+  (cytosol)
   Genes: 1154840.3.813_56.peg

51. Bosentan Glucuronide beta-glucuronidase
   Bosentan Glucuronide + H2O → Bosentan + D-glucuronate + H+  (cytosol)
   Genes: 1154840.3.813_56.peg

52. Benzoic Acid Glucuronide beta-glucuronidase
   Benzoic Acid Glucuronide + H2O → benzoate + D-glucuronate + H+  (cytosol)
   Genes: 1154840.3.813_56.peg

53. S-carboxy ibuprofen beta-glucuronidase
   S-carboxy ibuprofen glucuronide + H2O → S-carboxy ibuprofen + D-glucuronate + H+  (cytosol)
   Genes: 1154840.3.813_56.peg

54. Carbamazepine Glucuronide beta-glucuronidase
   Carbamazepine Glucuronide + H2O → Carbamazepine + D-glucuronate  (cytosol)
   Genes: 1154840.3.813_56.peg

55. CD6168 Glucuronide beta-glucuronidase
   CD6168 Glucuronide + H2O → CD6168 + D-glucuronate + 2 H+  (cytosol)
   Genes: 1154840.3.813_56.peg

56. Chloramphenicol 3-Glucuronide beta-glucuronidase
   Chloramphenicol 3-Glucuronide + H2O → Chloramphenicol + D-glucuronate  (cytosol)
   Genes: 1154840.3.813_56.peg

57. Chloramphenicol Microbiota nitroreduction
   Chloramphenicol + H+ + NADPH ⇌ H2O + NADP+ + Nitrosochloramphenicol  (cytosol)
   Genes: 1154840.3.1495.peg

58. Carboxycelecoxib Glucuronide beta-glucuronidase
   Carboxycelecoxib Glucuronide + H2O → Carboxycelecoxib + D-glucuronate + H+  (cytosol)
   Genes: 1154840.3.813_56.peg

59. Celecoxib Glucuronide beta-glucuronidase
   Celecoxib Glucuronide + H2O → Celecoxib + D-glucuronate  (cytosol)
   Genes: 1154840.3.813_56.peg

60. Clopidogrel Acyl-Beta-D-Glucuronide beta-glucuronidase
   Clopidogrel Acyl-Beta-D-Glucuronide + H2O → Clopidogrel Carboxylic Acid + D-glucuronate  (cytosol)
   Genes: 1154840.3.813_56.peg

61. cerivastatin-M1-glucuronide beta-glucuronidase
   cerivastatin-M1-glucuronide + H2O → cerivastatin-M1 + D-glucuronate  (cytosol)
   Genes: 1154840.3.813_56.peg

62. cerivastatin-M23-glucuronide beta-glucuronidase
   cerivastatin-M23-glucuronide + H2O → cerivastatin-M23 + D-glucuronate  (cytosol)
   Genes: 1154840.3.813_56.peg

63. Clonazepam Microbiota nitroreduction
   Clonazepam + 3 H+ + 3 NADPH ⇌ 7-Aminoclonazepam + 2 H2O + 3 NADP+  (cytosol)
   Genes: 1154840.3.1495.peg

64. Deaminated Amiodarone Glucuronide (M14) beta-glucuronidase
   Deaminated Amiodarone Glucuronide (M14) + H2O → Deaminated Amiodarone (M5) + D-glucuronate  (cytosol)
   Genes: 1154840.3.813_56.peg

65. Diclofenac Acyl Glucuronide beta-glucuronidase
   Diclofenac Acyl Glucuronide + H2O → Diclofenac + D-glucuronate + H+  (cytosol)
   Genes: 1154840.3.813_56.peg

66. Di-N-Desethylamiodarone Glucuronide Conjugate (DDEA_Glc) beta-glucuronidase
   Di-N-Desethylamiodarone Glucuronide Conjugate (DDEA_Glc) + H2O → Di-N-Desethylamiodarone (DDEA) + D-glucuronate  (cytosol)
   Genes: 1154840.3.813_56.peg

67. Desmethylastemozole Glucuronide beta-glucuronidase
   Desmethylastemozole Glucuronide + H2O → Desmethylastemizole + D-glucuronate  (cytosol)
   Genes: 1154840.3.813_56.peg

68. Cytidine Deaminase (Gemcitabine)
   Gemcitabine + H2O + H+ → 2,2-Difluorodeoxyuridine + Ammonium  (cytosol)
   Genes: 1154840.3.1040.peg

69. Digoxin 16-Glucuronide beta-glucuronidase
   Digoxin 16-Glucuronide + H2O → Digoxin + D-glucuronate + H+  (cytosol)
   Genes: 1154840.3.813_56.peg

70. Deleobuvir Glucuronide beta-glucuronidase
   Deleobuvir Glucuronide + H2O → Deleobuvir + D-glucuronate + 2 H+  (cytosol)
   Genes: 1154840.3.813_56.peg

71. Donepezil Metabolite M11 beta-glucuronidase
   Donepezil Metabolite M11 + H2O → 6-O-Desmethyldonepezil + D-glucuronate  (cytosol)
   Genes: 1154840.3.813_56.peg

72. Donepezil Metabolite M12 beta-glucuronidase
   Donepezil Metabolite M12 + H2O → 5-O-Desmethyl Donepezil + D-glucuronate  (cytosol)
   Genes: 1154840.3.813_56.peg

73. Donepezil Metabolite M13 beta-glucuronidase
   Donepezil Metabolite M13 + H2O → Donepezil Metabolite M9 + D-glucuronate  (cytosol)
   Genes: 1154840.3.813_56.peg

74. Donepezil Metabolite M14 beta-glucuronidase
   Donepezil Metabolite M14 + H2O → Donepezil Metabolite M9 + D-glucuronate  (cytosol)
   Genes: 1154840.3.813_56.peg

75. Etravarine Dihydroxylated Glucuronide beta-glucuronidase
   Etravarine Dihydroxylated Glucuronide + H2O → Etravarine Dihydroxylated (M4, M5, M6) + D-glucuronate + H+  (cytosol)
   Genes: 1154840.3.813_56.peg

76. Dihydroxyvoriconazole Glucuronide beta-glucuronidase
   Dihydroxyvoriconazole Glucuronide + H2O → Dihydroxyvoriconazole + D-glucuronate + H+  (cytosol)
   Genes: 1154840.3.813_56.peg

77. Dextrorphan O-Glucuronide beta-glucuronidase
   Dextrorphan O-Glucuronide + H2O → Dextrorphan + D-glucuronate + H+  (cytosol)
   Genes: 1154840.3.813_56.peg

78. Efavirenz Glucuronide beta-glucuronidase
   Efavirenz Glucuronide + H2O → Efavirenz + D-glucuronate + H+  (cytosol)
   Genes: 1154840.3.813_56.peg

79. Eltrombopag Glucuronide (M2) beta-glucuronidase
   Eltrombopag Glucuronide (M2) + H2O → Eltrombopag + D-glucuronate + H+  (cytosol)
   Genes: 1154840.3.813_56.peg

80. Eltrombopag M4 (Glucuronide Conjugate) beta-glucuronidase
   Eltrombopag M4 (Glucuronide Conjugate) + H2O → D-glucuronate + H+ + Sb_Y (Intermediate Of M4)  (cytosol)
   Genes: 1154840.3.813_56.peg

81. Estradiol-17-glucuronide beta-glucuronidase
   17beta-estradiol 3-glucosiduronic acid + H2O → Estradiol c + D-glucuronate + H+  (cytosol)
   Genes: 1154840.3.813_56.peg

82. Estriol-16-glucuronide beta-glucuronidase
   16-Glucuronide-estriol + H2O → Estriol c + D-glucuronate + H+  (cytosol)
   Genes: 1154840.3.813_56.peg

83. Estrone-3-glucuronide beta-glucuronidase
   estrone 3-glucosiduronic acid + H2O → Estrone cytosol + D-glucuronate + H+  (cytosol)
   Genes: 1154840.3.813_56.peg

84. Ezetimibe Glucuronide beta-glucuronidase
   Ezetimibe Glucuronide + H2O → Ezetimibe + D-glucuronate  (cytosol)
   Genes: 1154840.3.813_56.peg

85. fluvstatin-glucuronide beta-glucuronidase
   fluvstatin-glucuronide + H2O → fluvastatin + D-glucuronate  (cytosol)
   Genes: 1154840.3.813_56.peg

86. des-isopropyl-dihydro-fluvastatin-tetranor-glucuronide beta-glucuronidase
   des-isopropyl-dihydro-fluvastatin-tetranor-glucuronide + H2O → des-isopropyl-dihydro-fluvastatin-tetranor + D-glucuronate  (cytosol)
   Genes: 1154840.3.813_56.peg

87. Galantamine Glucuronide beta-glucuronidase
   Galantamine Glucuronide + H2O → D-glucuronate + Galantamine  (cytosol)
   Genes: 1154840.3.813_56.peg

88. Gemfibrozil 1-O-Beta-Glucuronide beta-glucuronidase
   Gemfibrozil 1-O-Beta-Glucuronide + H2O → D-glucuronate + Gemfibrozil + H+  (cytosol)
   Genes: 1154840.3.813_56.peg

89. M3 Glucuronide beta-glucuronidase
   M3 Glucuronide + H2O → D-glucuronate + Gemfibrozil M3 (Benzoic Acid Metabolite) + H+  (cytosol)
   Genes: 1154840.3.813_56.peg

90. M2 Glucuronide beta-glucuronidase
   M2 Glucuronide + H2O → D-glucuronate + Gemfibrozil M2 (Benzyl Alcohol Metabolite) + H+  (cytosol)
   Genes: 1154840.3.813_56.peg

91. M1 Glucuronide beta-glucuronidase
   M1 Glucuronide + H2O → D-glucuronate + Gemfibrozil M1 (4-Ring Hydroxylated Metabolite) + H+  (cytosol)
   Genes: 1154840.3.813_56.peg

92. glucuronide-thiomethyl-acetaminophen conjugate beta-glucuronidase
   glucuronide-thiomethyl-acetaminophen conjugate + H2O → D-glucuronate + thiomethyl-conjugate-acetaminophen  (cytosol)
   Genes: 1154840.3.813_56.peg

93. Hesperetin 3 7-Diglucuronide beta-glucuronidase
   H2O + Hesperetin 3,7-Diglucuronide → D-glucuronate + Hesperetin 7-O-Glucuronide (Aglycone Of Hesperidin)  (cytosol)
   Genes: 1154840.3.813_56.peg

94. Hesperetin 7-O-Glucuronide (Aglycone Of Hesperidin) beta-glucuronidase
   H2O + Hesperetin 7-O-Glucuronide (Aglycone Of Hesperidin) → D-glucuronate + Hesperetin  (cytosol)
   Genes: 1154840.3.813_56.peg

95. Hesperetin 3 7-Diglucuronide beta-glucuronidase
   H2O + Hesperetin 3,7-Diglucuronide → D-glucuronate + Hesperetin 3-O-Glucuronide (Aglycone Of Hesperidin)  (cytosol)
   Genes: 1154840.3.813_56.peg

96. Hesperetin 3-O-Glucuronide (Aglycone Of Hesperidin) beta-glucuronidase
   H2O + Hesperetin 3-O-Glucuronide (Aglycone Of Hesperidin) → D-glucuronate + Hesperetin  (cytosol)
   Genes: 1154840.3.813_56.peg

97. Hesperetin 3-O-Glucuronide 7-Sulfate beta-glucuronidase
   H2O + Hesperetin 3-O-Glucuronide 7-Sulfate → D-glucuronate + H+ + Hesperetin 7-O-Sulfate  (cytosol)
   Genes: 1154840.3.813_56.peg

98. Hesperetin 7-O-Glucuronide 3-Sulfate beta-glucuronidase
   H2O + Hesperetin 7-O-Glucuronide 3-Sulfate → D-glucuronate + H+ + Hesperetin 3-O-Sulfate  (cytosol)
   Genes: 1154840.3.813_56.peg

99. ibuprofen acyl glucuronide beta-glucuronidase
   H2O + ibuprofen acyl glucuronide → D-glucuronate + H+ + ibuprofen-S  (cytosol)
   Genes: 1154840.3.813_56.peg

100. Indomethacin Glucuronide beta-glucuronidase
   H2O + Indomethacin Glucuronide → D-glucuronate + H+ + Indomethacin  (cytosol)
   Genes: 1154840.3.813_56.peg

101. Indanyl Glucuronide M1 beta-glucuronidase
   H2O + Indanyl Glucuronide M1 → D-glucuronate + H+ + Indinavir  (cytosol)
   Genes: 1154840.3.813_56.peg

102. Isosorbide 5-Mononitrate 2-Beta-D-Glucuronide beta-glucuronidase
   H2O + Isosorbide 5-Mononitrate 2-Beta-D-Glucuronide → D-glucuronate + Isosorbide 5-Mononitrate  (cytosol)
   Genes: 1154840.3.813_56.peg

103. Ketoprofen Glucuronide beta-glucuronidase
   H2O + Ketoprofen Glucuronide → D-glucuronate + H+ + Ketoprofen (2-(3-Benzoylphenyl)Propionic Acid)  (cytosol)
   Genes: 1154840.3.813_56.peg

104. Losartan-N1-glucuronide beta-glucuronidase
   H2O + Losartan-N1-glucuronide → D-glucuronate + H+ + Losartan  (cytosol)
   Genes: 1154840.3.813_56.peg

105. Losartan-M4 (glucuronide derivative) beta-glucuronidase
   H2O + Losartan-M4 (glucuronide derivative) → D-glucuronate + H+ + Losartan-E3174/ losartan-M6  (cytosol)
   Genes: 1154840.3.813_56.peg

106. Losartan-N2-glucuronide / Losartan-M7 beta-glucuronidase
   H2O + Losartan-N2-glucuronide / Losartan-M7 → D-glucuronate + H+ + Losartan  (cytosol)
   Genes: 1154840.3.813_56.peg

107. Midazolam-glucuronide beta-glucuronidase
   H2O + Midazolam-Glucuronide → D-glucuronate + H+ + Midazolam  (cytosol)
   Genes: 1154840.3.813_56.peg

108. Midazolam Glucuronide beta-glucuronidase
   H2O + Midazolam Glucuronide → D-glucuronate + Midazolam  (cytosol)
   Genes: 1154840.3.813_56.peg

109. Misonidazole Glucuronide beta-glucuronidase
   H2O + Misonidazole Glucuronide → D-glucuronate + Misonidazole  (cytosol)
   Genes: 1154840.3.813_56.peg

110. Morphine 3-Glucuronide beta-glucuronidase
   H2O + Morphine 3-Glucuronide → D-glucuronate + H+ + Morphine  (cytosol)
   Genes: 1154840.3.813_56.peg

111. Morphine 6-Glucuronide beta-glucuronidase
   H2O + Morphine 6-Glucuronide → D-glucuronate + H+ + Morphine  (cytosol)
   Genes: 1154840.3.813_56.peg

112. Metronidazole Beta-D-Glucuronide beta-glucuronidase
   H2O + Metronidazole Beta-D-Glucuronide → D-glucuronate + Metronidazole  (cytosol)
   Genes: 1154840.3.813_56.peg

113. Nisoldipine (M5) Glucuronide beta-glucuronidase
   H2O + Nisoldipine (M5) Glucuronide → D-glucuronate + H+ + Nisoldipine (M5)  (cytosol)
   Genes: 1154840.3.813_56.peg

114. Norverapamil Glucuronide beta-glucuronidase
   H2O + H+ + Norverapamil Glucuronide → D-glucuronate + Norverapamil  (cytosol)
   Genes: 1154840.3.813_56.peg

115. Nitrazepam Microbiota nitroreduction
   3 H+ + 3 NADPH + Nitrazepam, Benzalin, Neozepam ⇌ 7-Amino Nitrozepam + 2 H2O + 3 NADP+  (cytosol)
   Genes: 1154840.3.1495.peg

116. N-Hydroxylated Phenacetin Glucuronide beta-glucuronidase
   N-Hydroxylated Phenacetin Glucuronide + H2O → N-Hydroxylated Phenacetin + D-glucuronate  (cytosol)
   Genes: 1154840.3.813_56.peg

117. O-Desmethylepigalantamine Glucuronide beta-glucuronidase
   H2O + O-Desmethylepigalantamine Glucuronide → D-glucuronate + O-Desmethylepigalantamine  (cytosol)
   Genes: 1154840.3.813_56.peg

118. O-Desmethylgalantamine Glucuronide beta-glucuronidase
   H2O + O-Desmethylgalantamine Glucuronide → D-glucuronate + O-Desmethylgalantamine  (cytosol)
   Genes: 1154840.3.813_56.peg

119. Etravarine Monohydroxylated Glucuronide (M7) beta-glucuronidase
   H2O + Etravarine Monohydroxylated Glucuronide (M7) → D-glucuronate + H+ + Etravarine Monohydroxylated (M1, M2, M3)  (cytosol)
   Genes: 1154840.3.813_56.peg

120. Phenobarbital O-Glucuronide beta-glucuronidase
   H2O + Phenobarbital O-Glucuronide → D-glucuronate + P-Hydroxyphenobarbital  (cytosol)
   Genes: 1154840.3.813_56.peg

121. 3-(3-Hydroxyphenyl)Propionate Glucuronide beta-glucuronidase
   H2O + 3-(3-Hydroxyphenyl)Propionate Glucuronide → D-glucuronate + p-hydroxyphenylpropionic acid  (cytosol)
   Genes: 1154840.3.813_56.peg

122. Phenacetin Glucuronide beta-glucuronidase
   H2O + Phenacetin Glucuronide → N-Hydroxylated Phenacetin + D-glucuronate  (cytosol)
   Genes: 1154840.3.813_56.peg

123. Probenecid Acyl Beta-D-Glucuronide beta-glucuronidase
   H2O + Probenecid Acyl Beta-D-Glucuronide → D-glucuronate + H+ + Probenecid  (cytosol)
   Genes: 1154840.3.813_56.peg

124. Prontosil Glucuronide beta-glucuronidase
   H2O + Prontosil Glucuronide → D-glucuronate + Prontosil  (cytosol)
   Genes: 1154840.3.813_56.peg

125. Propranolol Glucuronide beta-glucuronidase
   H2O + Propranolol Glucuronide → D-glucuronate + Propranolol  (cytosol)
   Genes: 1154840.3.813_56.peg

126. Paroxetine Mii Glucuronide beta-glucuronidase
   H2O + Paroxetine Mii Glucuronide → D-glucuronate + H+ + Paroxetine Mii  (cytosol)
   Genes: 1154840.3.813_56.peg

127. Paroxetine Mi Glucuronide beta-glucuronidase
   H2O + Paroxetine Mi Glucuronide → D-glucuronate + H+ + Paroxetine Mi  (cytosol)
   Genes: 1154840.3.813_56.peg

128. pitavastatin-glucuronide beta-glucuronidase
   2 H2O + pitavastatin-glucuronide → 2 D-glucuronate + 2 H+ + pitavastatin  (cytosol)
   Genes: 1154840.3.813_56.peg

129. pravastatin glucuronide beta-glucuronidase
   H2O + pravastatin glucuronide → D-glucuronate + pravastatin  (cytosol)
   Genes: 1154840.3.813_56.peg

130. Lactam N-Glucuronide Of R406 beta-glucuronidase
   H2O + Lactam N-Glucuronide Of R406 → D-glucuronate + H+ + R406  (cytosol)
   Genes: 1154840.3.813_56.peg

131. Glucuronide R529 beta-glucuronidase
   H2O + Glucuronide R529 → D-glucuronate + H+ + R529  (cytosol)
   Genes: 1154840.3.813_56.peg

132. Regorafenib-glucuronide beta-glucuronidase
   H2O + regorafenib-N-ß-glucuronide → D-glucuronate + H+ + Regorafenib  (cytosol)
   Genes: 1154840.3.813_56.peg

133. Repaglinide Acyl-Beta-D-Glucuronide beta-glucuronidase
   H2O + Repaglinide Acyl-Beta-D-Glucuronide → D-glucuronate + H+ + Repaglinide  (cytosol)
   Genes: 1154840.3.813_56.peg

134. SKF 104557 Carbamyl Glucuronide beta-glucuronidase
   H2O + SKF 104557 Carbamyl Glucuronide → CO2 + D-glucuronate + H+ + SKF 104557 (N-Despropyl Ropinirole)  (cytosol)
   Genes: 1154840.3.813_56.peg

135. SKF 96990 Glucuronide beta-glucuronidase
   H2O + SKF 96990 Glucuronide → D-glucuronate + SKF 96990  (cytosol)
   Genes: 1154840.3.813_56.peg

136. SKF 89124 Glucuronide beta-glucuronidase
   H2O + SKF 89124 Glucuronide → D-glucuronate + Hydroxy Ropinirole  (cytosol)
   Genes: 1154840.3.813_56.peg

137. rosuvastatin-glucuronide beta-glucuronidase
   2 H2O + rosuvastatin-glucuronide → 2 D-glucuronate + 2 H+ + rosuvastatin  (cytosol)
   Genes: 1154840.3.813_56.peg

138. R-6-Hydroxywarfarin Glucuronate beta-glucuronidase
   R-6-Hydroxywarfarin Glucuronate + H2O → R-6-Hydroxywarfarin + D-glucuronate + 2 H+  (cytosol)
   Genes: 1154840.3.813_56.peg

139. R-7-Hydroxy Warfarin Glucuronate beta-glucuronidase
   R-7-Hydroxy Warfarin Glucuronate + H2O → R-7-Hydroxywarfarin + D-glucuronate + 2 H+  (cytosol)
   Genes: 1154840.3.813_56.peg

140. R-8-Hydroxywarfarin Glucuronate beta-glucuronidase
   R-8-Hydroxywarfarin Glucuronate + H2O → R-8-Hydroxywarfarin + D-glucuronate + 2 H+  (cytosol)
   Genes: 1154840.3.813_56.peg

141. SCH 488128 beta-glucuronidase
   H2O + SCH 488128 → Ezetimibe + D-glucuronate  (cytosol)
   Genes: 1154840.3.813_56.peg

142. SCH 57871 Glucuronide beta-glucuronidase
   H2O + SCH 57871 Glucuronide → D-glucuronate + SCH 57871  (cytosol)
   Genes: 1154840.3.813_56.peg

143. Nw 1689 Acyl Glucuronide beta-glucuronidase
   H2O + Nw 1689 Acyl Glucuronide → D-glucuronate + H+ + Nw 1689 (N-Dealkylated Safinamide)  (cytosol)
   Genes: 1154840.3.813_56.peg

144. Sulfathiazole Glucuronide beta-glucuronidase
   H2O + Sulfathiazole Glucuronide → D-glucuronate + Sulfathiazole  (cytosol)
   Genes: 1154840.3.813_56.peg

145. simvastatin-acyl-glucuronide beta-glucuronidase
   H2O + simvastatin-acyl-glucuronide → D-glucuronate + H+ + simvastatin dihydroxy acid form  (cytosol)
   Genes: 1154840.3.813_56.peg

146. 2-Sulfamoylacetylphenol Glucuronide beta-glucuronidase
   H2O + 2-Sulfamoylacetylphenol Glucuronide → D-glucuronate + H+ + 2-Sulfamoylacetylphenol  (cytosol)
   Genes: 1154840.3.813_56.peg

147. SN38 glucuronide beta-glucuronidase
   H2O + SN38 glucuronide → D-glucuronate + H+ + SN-38  (cytosol)
   Genes: 1154840.3.813_56.peg

148. Sulfinpyrazone Glucuronide beta-glucuronidase
   H2O + Sulfinpyrazone Glucuronide → D-glucuronate + Sulfinpyrazone  (cytosol)
   Genes: 1154840.3.813_56.peg

149. Sulfinpyrazone Sulfone Glucuronide beta-glucuronidase
   H2O + Sulfinpyrazone Sulfone Glucuronide → D-glucuronate + Sulfinpyrazone Sulfone  (cytosol)
   Genes: 1154840.3.813_56.peg

150. Sitagliptin M3 (Ether Glucuronide Conjugate Of A Hydroxylated Derivative) beta-glucuronidase
   H2O + Sitagliptin M3 (Ether Glucuronide Conjugate Of A Hydroxylated Derivative) → D-glucuronate + Sitagliptin  (cytosol)
   Genes: 1154840.3.813_56.peg

151. Sitagliptin M4 (N-Carbomyl Glucuronide Conjugate) beta-glucuronidase
   H2O + H+ + Sitagliptin M4 (N-Carbomyl Glucuronide Conjugate) → CO2 + D-glucuronate + Sitagliptin  (cytosol)
   Genes: 1154840.3.813_56.peg

152. S-4-Hydroxywarfarin Glucuronate beta-glucuronidase
   S-4-Hydroxywarfarin Glucuronate + H2O → S-4-Hydroxywarfarin + D-glucuronate + 2 H+  (cytosol)
   Genes: 1154840.3.813_56.peg

153. S-6-Hydroxywarfarin Glucuronate beta-glucuronidase
   S-6-Hydroxywarfarin Glucuronate + H2O → S-6-Hydroxywarfarin + D-glucuronate + 2 H+  (cytosol)
   Genes: 1154840.3.813_56.peg

154. N-(2-Methyl-3-Chlorophenyl)-Anthranilic Acid beta-glucuronidase
   H2O + N-(2-Methyl-3-Chlorophenyl)-Anthranilic Acid → D-glucuronate + H+ + Tolfenamic Acid  (cytosol)
   Genes: 1154840.3.813_56.peg

155. Troglitazone Glucuronide beta-glucuronidase
   H2O + Troglitazone Glucuronide → D-glucuronate + Troglitazone  (cytosol)
   Genes: 1154840.3.813_56.peg

156. N-(2-Hydroxymethyl-3-Chlorophenyl)-Anthranilic Acid beta-glucuronidase
   H2O + N-(2-Hydroxymethyl-3-Chlorophenyl)-Anthranilic Acid → D-glucuronate + H+ + Tolfenamic Acid 2  (cytosol)
   Genes: 1154840.3.813_56.peg

157. N-(2-Hydroxymethyl-3-Chloro-4-Hydroxyphenyl)-Anthranilic Acid beta-glucuronidase
   H2O + N-(2-Hydroxymethyl-3-Chloro-4-Hydroxyphenyl)-Anthranilic Acid → D-glucuronate + H+ + Tolfenamic Acid 2A  (cytosol)
   Genes: 1154840.3.813_56.peg

158. N-(2-Formyl-3-Chlorophenyl) Anthranilic Acid beta-glucuronidase
   H2O + N-(2-Formyl-3-Chlorophenyl) Anthranilic Acid → D-glucuronate + H+ + Tolfenamic Acid 3  (cytosol)
   Genes: 1154840.3.813_56.peg

159. Tolfenamic Acid M4A beta-glucuronidase
   H2O + Tolfenamic Acid M4A → D-glucuronate + H+ + Tolfenamic Acid 1A  (cytosol)
   Genes: 1154840.3.813_56.peg

160. N-(2-Methyl-3- Chloro-4-Hydroxyphenyl)-Anthranilic Acid beta-glucuronidase
   H2O + N-(2-Methyl-3- Chloro-4-Hydroxyphenyl)-Anthranilic Acid → D-glucuronate + H+ + Tolfenamic Acid 1A  (cytosol)
   Genes: 1154840.3.813_56.peg

161. Tolfenamic Acid M5A beta-glucuronidase
   H2O + Tolfenamic Acid M5A → D-glucuronate + Tolfenamic Acid 1B  (cytosol)
   Genes: 1154840.3.813_56.peg

162. Tolfenamic Acid M5B beta-glucuronidase
   H2O + Tolfenamic Acid M5B → D-glucuronate + N-(2-Methyl-3-Chloro-5-Hydroxyphenyl)-Anthranilic Acid  (cytosol)
   Genes: 1154840.3.813_56.peg

163. N-(2-Methyl-3-Chloro-5-Hydroxyphenyl)-Anthranilic Acid beta-glucuronidase
   H2O + N-(2-Methyl-3-Chloro-5-Hydroxyphenyl)-Anthranilic Acid → D-glucuronate + H+ + Tolfenamic Acid 1B  (cytosol)
   Genes: 1154840.3.813_56.peg

164. N-(2-Carboxy-3-Chlorophenyl)-Anthranilic Acid beta-glucuronidase
   H2O + N-(2-Carboxy-3-Chlorophenyl)-Anthranilic Acid → D-glucuronate + H+ + Tolfenamic Acid 4  (cytosol)
   Genes: 1154840.3.813_56.peg

165. N-(2-Methyl-3-Chloro-4-Metoxyphenyl)-Anthranilic Acid beta-glucuronidase
   H2O + N-(2-Methyl-3-Chloro-4-Metoxyphenyl)-Anthranilic Acid → D-glucuronate + H+ + Tolfenamic Acid 1X  (cytosol)
   Genes: 1154840.3.813_56.peg

166. Telmisartan Glucuronide beta-glucuronidase
   H2O + Telmisartan Glucuronide → D-glucuronate + H+ + Telmisartan  (cytosol)
   Genes: 1154840.3.813_56.peg

167. Tolcapone N-Acetyl Amino Glucuronide beta-glucuronidase
   H2O + Tolcapone N-Acetyl Amino Glucuronide → D-glucuronate + Tolcapone N-Acetyl Amino Metabolite  (cytosol)
   Genes: 1154840.3.813_56.peg

168. Tolcapone Amine Glucuronide beta-glucuronidase
   H2O + Tolcapone Amine Glucuronide → D-glucuronate + Tolcapone Amine Derivative  (cytosol)
   Genes: 1154840.3.813_56.peg

169. Tolcapone 3-Beta-D-Glucuronide beta-glucuronidase
   H2O + Tolcapone 3-Beta-D-Glucuronide → D-glucuronate + Tolcapone  (cytosol)
   Genes: 1154840.3.813_56.peg

170. Tempol 1-O-Glucuronide And 4-O-Glucoside beta-glucuronidase
   H2O + Tempol 1-O-Glucuronide And 4-O-Glucoside → D-glucuronate + H+ + Tempol 4-O-Glucoside  (cytosol)
   Genes: 1154840.3.813_56.peg

171. Tempol 4-O-Glucuronide beta-glucuronidase
   H2O + Tempol 4-O-Glucuronide → D-glucuronate + H+ + Tempol Hydroxylamine  (cytosol)
   Genes: 1154840.3.813_56.peg

172. thiomethyl-sulphoxide-acetaminophen-glucuronide beta-glucuronidase
   H2O + thiomethyl-sulphoxide-acetaminophen-glucuronide → D-glucuronate + thiomethyl-sulphoxide-conjugate-acetaminophen  (cytosol)
   Genes: 1154840.3.813_56.peg

173. Eltrombopag M3 (Glucuronide Conjugate) beta-glucuronidase
   2 S-Adenosyl-L-homocysteine + Eltrombopag M3 (Glucuronide Conjugate) + 4 H+ + 2 NADH → 2 S-Adenosyl-L-methionine + D-glucuronate + 2 NAD+ + Sb-611855 (Intermediate Of M3)  (cytosol)
   Genes: 1154840.3.813_56.peg

174. glucuronide-conjugate of 3-methoxy-acetaminophen beta-glucuronidase
   S-Adenosyl-L-methionine + glucuronide-conjugate of 3-methoxy-acetaminophen + H2O → 3-methoxy-acetaminophen + S-Adenosyl-L-homocysteine + D-glucuronate + H+  (cytosol)
   Genes: 1154840.3.813_56.peg

Genes: 1154840.3.813_56.peg, 1154840.3.1495.peg, 1154840.3.1040.peg

Subsystem: Drug metabolism